CAG-269_sp904419495 (ParkinsonLab/Chicken_microbiome): m-cresol degradation
Organism: an organism or community that the file does not name
3 reactions and 1 gene.

1. p-Methylbenzaldehyde:NADP+ oxidoreductase (rxn03601_c0), EC 1.2.1.28
   H2O + NADP + p-Tolualdehyde <=> 2 H+ + NADPH + Toluate  (cytosol)
   Genes: k141_285_1453_29

2. rxn03934 (rxn03934_c0), EC 1.2.1.28
   H2O + NADP + o-Tolualdehyde <=> 2 H+ + NADPH + o-Toluate  (cytosol)
   Genes: k141_285_1453_29

3. rxn03935 (rxn03935_c0), EC 1.2.1.28
   H2O + NADP + m-Tolualdehyde <=> 2 H+ + NADPH + m-toluate  (cytosol)
   Genes: k141_285_1453_29